1261059.4 (emmamglass/Gardnerella_Pangenome): Glycerophospholipid metabolism
Organism: Gardnerella pickettii JCP7659
4 reactions and 4 genes.
The model file names no subsystems; reactions are grouped by the subsystem or pathway that their identifiers have in BiGG, VMH, KEGG or MetaCyc, so a group may be only a fragment of its pathway.
Identifiers like gvg:HMPREF0421_20811 are KEGG genes, often of other species, which seem to stand in for this genome's matching genes.

1. CTP:phosphatidate cytidyltransferase, EC 2.7.7.41
   1,2-diacyl-sn-glycerol 3-phosphate + CTP <-> PPi + CDP-diacylglycerol  (cytosol)
   Genes: gvg:HMPREF0421_20811

2. Cdp-Diacylglycerol:Phosphatidylglycerol 3-Phosphatidyltransferase, EC 2.7.8.-
   CDP-diacylglycerol + Phosphatidylglycerol <-> Cardiolipin + CMP + H+  (cytosol)
   Genes: gvg:HMPREF0421_20814

3. CDPdiacylglycerol:sn-glycerol-3-phosphate 3-phosphatidyltransferase, EC 2.7.8.5
   Glycerol-3-phosphate + CDP-diacylglycerol <-> Phosphatidylglycerophosphate + CMP + H+  (cytosol)
   Genes: gvg:HMPREF0421_20870 or gvh:HMPREF9231_0710

4. Phsophatidyl-L-serine carboxy-lyase, EC 4.1.1.65
   H+ + ps_BS <-> CO2 + Phosphatidylethanolamine  (cytosol)